ModelinRefCondition_pre5 (SystemsBioinformatics/cbmpy): Starch and sucrose metabolism
Organism: an organism or community that the file does not name
3 reactions.
The model file names no subsystems; reactions are grouped by the subsystem or pathway that their identifiers have in BiGG, VMH, KEGG or MetaCyc, so a group may be only a fragment of its pathway.

- Glycerol 3-phosphate + ADPglucose => ADP + H+ + 2-(beta-D-Glucosyl)-sn-glycerol 3-phosphate in the cytosol. glucosylglycerol-phosphate synthase (EC 2.4.1.213), no gene assigned.
- H2O + 2-(beta-D-Glucosyl)-sn-glycerol 3-phosphate => Phosphate + 2-(beta-D-Glucosyl)-sn-glycerol in the cytosol. glucosylglycerol 3-phosphatase (EC 3.1.3.69), no gene assigned.
- H2O + Maltose => 2 D-Glucose in the cytosol. alpha-glucosidase (EC 3.2.1.20), no gene assigned.